Riboflavin metabolism - Pseudomonas sp. HLS-6
KEGG pathway pshl00740
Organism: Pseudomonas sp. HLS-6
Derived from the reference map by orthology, which does not show that the pathway is active here.
Only part of this genome's gene assignments is listed here.
Class: Metabolism > Metabolism of cofactors and vitamins

## Reactions
* Reduced FMN => Dimethylbenzimidazole. Reduced FMN + Oxygen <=> Dimethylbenzimidazole + D-Erythrose 4-phosphate + H2O (R09083, EC 1.13.11.79). Catalysed by 5,6-dimethylbenzimidazole synthase: bluB (CS390_18490).
